Lactobacillus plantarum WHE 92 (Tjmoutinho/Lactobacillus): genome-scale metabolic model of Lactiplantibacillus plantarum WHE 92
File 1390373.4.xml in the GitHub repository Tjmoutinho/Lactobacillus.

The model has 1093 reactions, 1138 metabolites and 767 genes. Metabolites by compartment: cytosol 1041, extracellular 97.
The model file names no subsystems; reactions are grouped by the subsystem or pathway that their identifiers have in BiGG, VMH, KEGG or MetaCyc, so a group may be only a fragment of its pathway.

Subsystems (reactions, genes):
- Reactions with no subsystem: 283, 297
- Transport: 107, 131
- Exchange and demand reactions: 98, 0
- Purine metabolism: 46, 47
- Pyrimidine metabolism: 43, 55
- Glycolysis / Gluconeogenesis: 21, 47
- Arginine and proline metabolism: 20, 17
- Glycine, serine and threonine metabolism: 20, 35
- Cysteine and methionine metabolism: 18, 21
- Fatty acid biosynthesis: 18, 6
- Phenylalanine, tyrosine and tryptophan biosynthesis: 17, 18
- Porphyrin and chlorophyll metabolism: 16, 4
- Galactose metabolism: 15, 21
- Histidine metabolism: 15, 15
- Amino sugar and nucleotide sugar metabolism: 14, 16
- Alanine, aspartate and glutamate metabolism: 12, 24
- Pentose phosphate pathway: 12, 20
- Pantothenate and CoA biosynthesis: 11, 10
- One carbon pool by folate: 11, 8
- Folate biosynthesis: 10, 11
- Glycerophospholipid metabolism: 10, 11
- Pentose and glucuronate interconversions: 9, 13
- Terpenoid backbone biosynthesis: 9, 16
- Pyruvate metabolism: 9, 23
- Starch and sucrose metabolism: 8, 13
- Lysine biosynthesis: 8, 5
- Propanoate metabolism: 8, 19
- Riboflavin metabolism: 8, 8
- Thiamine metabolism: 8, 8
- Glyoxylate and dicarboxylate metabolism: 8, 9
- Nicotinate and nicotinamide metabolism: 8, 12
- Peptidoglycan biosynthesis: 7, 7
- Vitamin B6 metabolism: 7, 5
- Fructose and mannose metabolism: 7, 10
- Naphthalene degradation: 7, 8
- Ubiquinone and other terpenoid-quinone biosynthesis: 7, 9
- Primary bile acid biosynthesis: 6, 4
- Anthocyanin biosynthesis: 6, 1
- Glutathione metabolism: 5, 5
- Sphingolipid metabolism: 4, 4
- beta-Alanine metabolism: 4, 5
- Atrazine degradation: 4, 3
- Retinol metabolism: 4, 7
- Carbon fixation in photosynthetic organisms: 4, 7
- Glycerolipid metabolism: 4, 10
- Methane metabolism: 3, 6
- Phenylalanine metabolism: 3, 6
- Phosphonate and phosphinate metabolism: 3, 3
- Geraniol degradation: 3, 2
- Steroid biosynthesis: 3, 2
- Lysine degradation: 3, 3
- Aminobenzoate degradation: 3, 2
- Valine, leucine and isoleucine degradation: 3, 1
- superpathway of chorismate metabolism: 3, 4
- Streptomycin biosynthesis: 3, 5
- Drug metabolism - cytochrome P450: 3, 6
- Tryptophan metabolism: 3, 3
- D-Glutamine and D-glutamate metabolism: 3, 4
- Limonene and pinene degradation: 2, 2
- Taurine and hypotaurine metabolism: 2, 6
- Inositol phosphate metabolism: 2, 1
- Arachidonic acid metabolism: 2, 1
- Ether lipid metabolism: 2, 2
- Polycyclic aromatic hydrocarbon degradation: 2, 2
- Chloroalkane and chloroalkene degradation: 2, 6
- Fatty Acid Degradation: 2, 6
- D-Alanine metabolism: 2, 2
- Carotenoid biosynthesis: 2, 2
- Glycosphingolipid biosynthesis - ganglio series: 2, 3
- Benzoate degradation: 2, 2
- Zeatin biosynthesis: 2, 1
- Drug metabolism - other enzymes: 2, 2
- Tyrosine metabolism: 2, 11
- Biosynthesis of siderophore group nonribosomal peptides: 1, 1
- S-adenosyl-L-methionine cycle I: 1, 1
- superpathway of purines degradation in plants: 1, 1
- homospermidine biosynthesis: 1, 1
- (aminomethyl)phosphonate degradation: 1, 1
- Tropane, piperidine and pyridine alkaloid biosynthesis: 1, 1
- 2-deoxy-D-glucose 6-phosphate degradation: 1, 1
- pyruvate fermentation to opines: 1, 1
- L-proline biosynthesis II (from arginine): 1, 3
- poly(ribitol phosphate) wall teichoic acid biosynthesis I (B. subtilis): 1, 1
- fructan biosynthesis: 1, 4
- glycerol degradation I: 1, 5
- citrate lyase activation: 1, 1
- Clavulanic acid biosynthesis: 1, 3
- Synthesis and degradation of ketone bodies: 1, 2
- Lipoic acid metabolism: 1, 2
- succinoglycan biosynthesis: 1, 1
- Flavone and flavonol biosynthesis: 1, 3
- Butanoate metabolism: 1, 1
- rubber biosynthesis: 1, 2
- Nitrogen metabolism: 1, 1
- sophoraflavanone G biosynthesis: 1, 1
- galactitol degradation: 1, 1
- glycerol degradation V: 1, 5
- heterolactic fermentation: 1, 2
- ATP biosynthesis: 1, 6
- Citrate cycle (TCA cycle): 1, 1
- Lipopolysaccharide biosynthesis: 1, 1
- superpathway of methylglyoxal degradation: 1, 2
- aerobic respiration I (cytochrome c): 1, 1
- dibenzothiophene desulfurization: 1, 4
- lactose degradation II: 1, 2
- Cyanoamino acid metabolism: 1, 1
- ophiobolin F biosynthesis: 1, 4
- Metabolism of xenobiotics by cytochrome P450: 1, 6
- Ascorbate and aldarate metabolism: 1, 1
- L-methionine salvage from L-homocysteine: 1, 1
- L-lysine biosynthesis V: 1, 2
- Sesquiterpenoid and triterpenoid biosynthesis: 1, 1
- Styrene degradation: 1, 1
- C5-Branched dibasic acid metabolism: 1, 2
- sedoheptulose bisphosphate bypass: 1, 4
- pentose phosphate pathway (oxidative branch) I: 1, 2
- superpathway of pentose and pentitol degradation: 1, 1
- L-leucine degradation I: 1, 0
- L-isoleucine degradation I: 1, 0
- enterobacterial common antigen biosynthesis: 1, 0
- superpathway of ergosterol biosynthesis I: 1, 0

Biomass reaction GramPositiveBiomass auto biomass: 41.2914 ATP + 0.00793966 NAD + 0.00793966 NADP + 0.00793966 CoA + 0.00793966 FAD + 0.00793966 Pyridoxal phosphate + 0.00793966 S-Adenosyl-L-methionine + 0.261005 L-Glutamate + 0.00793966 Heme + 0.00793966 Mn2+ + 0.409331 Glycine + 0.00793966 Zn2+ + 0.267561 L-Alanine + 0.0424026 GTP + 0.323695 L-Lysine + 0.148326 L-Aspartate + 0.00793966 GSH + 0.00793966 Sulfate + 0.193398 L-Arginine + 0.0261242 CTP + 0.261005 L-Glutamine + 0.216753 L-Serine + 0.00793966 TPP + 0.00793966 Cu2+ + 0.113498 L-Methionine + 0.0282247 UTP + 0.00793966 Ca2+ + 0.0544956 L-Tryptophan + 0.176189 L-Phenylalanine + 41.257 H+ + 0.11104 L-Tyrosine + 0.056954 L-Cysteine + 0.00793966 Tetrahydrofolate + 0.00793966 Cl- + 0.34746 L-Leucine + 0.0148618 dATP + 0.00793966 Putrescine + 0.0819482 L-Histidine + 0.161028 L-Proline + 0.148326 L-Asparagine + 0.00793966 Co2+ + 0.307716 L-Valine + 0.186842 L-Threonine + 0.00793966 Calomide + 0.00793966 10-Formyltetrahydrofolate + 0.00793966 K+ + 0.00793966 Riboflavin + 0.0120131 dGTP + 0.00793966 Mg + 0.00793966 Spermidine + 0.270429 L-Isoleucine + 0.00793966 5-Methyltetrahydrofolate + 0.0120131 dCTP + 0.0148618 TTP + 0.00793966 Siroheme + 0.00180606 Bactoprenyl diphosphate + 0.00793966 Fe2+ + 0.00793966 fe3 + 0.00180606 tcam + 0.00793966 ACP + 0.00793966 2-Demethylmenaquinone 8 + 0.00793966 Menaquinone 8 + 0.00858713 phosphatidylethanolamine dioctadecanoyl + 0.00858713 Phosphatidylglycerol dioctadecanoyl + 0.00793966 Ubiquinone-8 + 0.00180606 Peptidoglycan polymer (n subunits) + 0.00180606 glycerol teichoic acid (n=45), linked, unsubstituted + 0.00180606 glycerol teichoic acid (n=45), linked, D-ala substituted + 0.00180606 glycerol teichoic acid (n=45), linked, glucose substituted + 0.00858713 Diisoheptadecanoylphosphatidylethanolamine + 0.00858713 Dianteisoheptadecanoylphosphatidylethanolamine + 0.00858713 Diisoheptadecanoylphosphatidylglycerol + 0.00858713 Dianteisoheptadecanoylphosphatidylglycerol + 0.00180606 Stearoyllipoteichoic acid (n=24), linked, unsubstituted + 0.00180606 Isoheptadecanoyllipoteichoic acid (n=24), linked, unsubstituted + 0.00180606 Anteisoheptadecanoyllipoteichoic acid (n=24), linked, unsubstituted + 0.00180606 Stearoyllipoteichoic acid (n=24), linked, glucose substituted + 0.00180606 Isoheptadecanoyllipoteichoic acid (n=24), linked, glucose substituted + 0.00180606 Anteisoheptadecanoyllipoteichoic acid (n=24), linked, glucose substituted + 0.00180606 Stearoyllipoteichoic acid (n=24), linked, N-acetyl-D-glucosamine + 0.00180606 Isoheptadecanoyllipoteichoic acid (n=24), linked, N-acetyl-D-glucosamine + 0.00180606 Anteisoheptadecanoyllipoteichoic acid (n=24), linked, N-acetyl-D-glucosamine + 0.00180606 Stearoyllipoteichoic acid (n=24), linked, D-alanine substituted + 0.00180606 Isoheptadecanoyllipoteichoic acid (n=24), linked, D-alanine substituted + 0.00180606 Anteisoheptadecanoyllipoteichoic acid (n=24), linked, D-alanine substituted + 0.00858713 Stearoylcardiolipin (B. subtilis) + 0.00858713 Isoheptadecanoylcardiolipin (B. subtilis) + 0.00858713 Anteisoheptadecanoylcardiolipin (B. subtilis) + Protein biosynthesis + DNA replication + RNA transcription => 45.354 H2O + 41.257 ADP + 41.2491 Phosphate + 0.184896 PPi + 0.00793966 Dimethylbenzimidazole + 0.00793966 Cobinamide + Biomass + 0.00793966 apo-ACP + 0.00722423 Peptidoglycan polymer (n-1 subunits)